A KEGG organism pathway
Organism: Boudabousia tangfeifanii (Prokaryotes > Bacteria > Actinomycetota > Boudabousia)
Derived from the reference map by orthology, which does not show that the pathway is active here.

## Reactions
- Hydrogen sulfide => L-Cysteine. O-Acetyl-L-serine + Hydrogen sulfide <=> L-Cysteine + Acetate (R00897, EC 2.5.1.47). Catalysed by cysteine synthase: BK816_00270.

This pathway is Sulfur cycle - Boudabousia tangfeifanii.
KEGG pathway avu01320
Class: Pathway map

## Modules complete in this genome
- Cysteine biosynthesis, serine => cysteine (M00021)
